S1SBMLmodel (MolecularBioinformatics/NAD-GSMM): Glycine degradation
Organism: Homo sapiens
4 reactions and 4 genes.

reaction | equation | compartment | EC | gene rule | PMID
AOBUTDsm: AOBUTDsm L-2-Amino-3-oxobutanoic acid --> Aminoacetone + CO2 | L-2-Amino-3-oxobutanoic acid + H → Aminoacetone + CO2 | unknownCompartment2 | 1.1.1.381 | COBRAProtein295 | -
AACTOORm_MitoCore: AACTOORm MitoCore Aminoacetone + H2O + Oxygen --> Methylglyoxal + Ammonia + Hydrogen peroxide | Aminoacetone + H2O + Oxygen → Hydrogen peroxide + Methylglyoxal + Ammonia | unknownCompartment2 | 1.4.3.4 | MAOB | -
LGTHLm_MitoCore: LGTHLm MitoCore Glutathione + Methylglyoxal -->(R)-S-Lactoylglutathione | Glutathione + Methylglyoxal ⇌ (R)-S-Lactoylglutathione | unknownCompartment2 | 4.4.1.5 | GLO1 | -
LDH_Dm_MitoCore: LDH Dm MitoCore (R)-Lactate + NAD+ --> Pyruvate + NADH + H+ | (R)-Lactate + NAD ⇌ H + NADH + Pyruvate | unknownCompartment2 | 1.1.1.28 | LDHD | -